Pathway: Biosynthesis of amino acids - Serratia sp. MYb239
KEGG pathway serm01230
Organism: Serratia sp. MYb239 (Prokaryotes > Bacteria > Enterobacteria > Serratia)
The steps and any description are KEGG's general ones. This genome's genes are matched to them by orthology.
Class: Pathway map

This map presents a modular architecture of the biosynthesis pathways of twenty amino acids, which may be viewed as consisting of the core part and its extensions. The core part is the KEGG module for conversion of three-carbon compounds from glyceraldehyde-3P to pyruvate, together with the pathways around serine and glycine. This KEGG module is the most conserved one in the KEGG MODULE database and is found in almost all the completely sequenced genomes. The extensions are the pathways containing the reaction modules RM001, RM033, RM032, and RM002 for biosynthesis of branched-chain amino acids (left) and basic amino acids (bottom), and the pathways for biosynthesis of histidine and aromatic amino acids (top right). It is interesting to note that the so-called essential amino acids that cannot be synthesized in human and other organisms generally appear in these extensions. Furthermore, the bottom extension of basic amino acids appears to be most divergent containing multiple pathways for lysine biosynthesis and multiple gene sets for arginine biosynthesis.

## Valine/isoleucine biosynthesis, pyruvate => valine / 2-oxobutanoate => isoleucine (module M00019, complete in this genome)
1. Pyruvate => (S)-2-Acetolactate. (S)-2-Acetolactate + CO2 <=> 2 Pyruvate (R00226, EC 2.2.1.6). Catalysed by acetolactate synthase I/II/III large subunit: ilvB (CLM71_03340), CLM71_03410, CLM71_16310, CLM71_17005, CLM71_19200, CLM71_22795; acetolactate synthase I/III small subunit: CLM71_03335, CLM71_03415; acetolactate synthase II small subunit: CLM71_22790.
2. (S)-2-Acetolactate <=> 3-Hydroxy-3-methyl-2-oxobutanoic acid (R05071, EC 1.1.1.86). Catalysed by ketol-acid reductoisomerase: CLM71_22755.
3. 3-Hydroxy-3-methyl-2-oxobutanoic acid => (R)-2,3-Dihydroxy-3-methylbutanoate. (R)-2,3-Dihydroxy-3-methylbutanoate + NADP+ <=> 3-Hydroxy-3-methyl-2-oxobutanoic acid + NADPH + H+ (R04440, EC 1.1.1.86). Catalysed by ketol-acid reductoisomerase: CLM71_22755.
  Alternative to steps 2-3: (S)-2-Acetolactate => (R)-2,3-Dihydroxy-3-methylbutanoate. (R)-2,3-Dihydroxy-3-methylbutanoate + NADP+ <=> (S)-2-Acetolactate + NADPH + H+ (R04439, EC 1.1.1.86). Catalysed by ketol-acid reductoisomerase: CLM71_22755.
4. (R)-2,3-Dihydroxy-3-methylbutanoate => 3-Methyl-2-oxobutanoic acid. (R)-2,3-Dihydroxy-3-methylbutanoate <=> 3-Methyl-2-oxobutanoic acid + H2O (R04441, EC 4.2.1.9). Catalysed by dihydroxy-acid dehydratase: CLM71_22780.
5. 3-Methyl-2-oxobutanoic acid <=> L-Valine. L-Valine + 2-Oxoglutarate <=> 3-Methyl-2-oxobutanoic acid + L-Glutamate (R01214, EC 2.6.1.42). Catalysed by branched-chain amino acid aminotransferase: CLM71_22785.
6. New starting compound: 2-Oxobutanoate => (S)-2-Aceto-2-hydroxybutanoate. Pyruvate + 2-Oxobutanoate <=> (S)-2-Aceto-2-hydroxybutanoate + CO2 (R08648, EC 2.2.1.6). Catalysed by acetolactate synthase I/II/III large subunit: ilvB, CLM71_03410, CLM71_16310, CLM71_17005, CLM71_19200, CLM71_22795; acetolactate synthase I/III small subunit: CLM71_03335, CLM71_03415; acetolactate synthase II small subunit: CLM71_22790.
7. (S)-2-Aceto-2-hydroxybutanoate <=> (R)-3-Hydroxy-3-methyl-2-oxopentanoate (R05069, EC 1.1.1.86). Catalysed by ketol-acid reductoisomerase: CLM71_22755.
8. (R)-3-Hydroxy-3-methyl-2-oxopentanoate => (R)-2,3-Dihydroxy-3-methylpentanoate. (R)-2,3-Dihydroxy-3-methylpentanoate + NADP+ <=> (R)-3-Hydroxy-3-methyl-2-oxopentanoate + NADPH + H+ (R05068, EC 1.1.1.86). Catalysed by ketol-acid reductoisomerase: CLM71_22755.
9. (R)-2,3-Dihydroxy-3-methylpentanoate => (S)-3-Methyl-2-oxopentanoic acid. (R)-2,3-Dihydroxy-3-methylpentanoate <=> (S)-3-Methyl-2-oxopentanoic acid + H2O (R05070, EC 4.2.1.9). Catalysed by dihydroxy-acid dehydratase: CLM71_22780.
10. (S)-3-Methyl-2-oxopentanoic acid <=> L-Isoleucine. L-Isoleucine + 2-Oxoglutarate <=> (S)-3-Methyl-2-oxopentanoic acid + L-Glutamate (R02199, EC 2.6.1.42). Catalysed by branched-chain amino acid aminotransferase: CLM71_22785.

## Lysine biosynthesis, succinyl-DAP pathway, aspartate => lysine (module M00016, complete in this genome)
1. L-Aspartate => 4-Phospho-L-aspartate. ATP + L-Aspartate <=> ADP + 4-Phospho-L-aspartate (R00480, EC 2.7.2.4). Catalysed by aspartate kinase: CLM71_21650; bifunctional aspartokinase / homoserine dehydrogenase 1: CLM71_03080; bifunctional aspartokinase / homoserine dehydrogenase 2: metL (CLM71_22945).
2. 4-Phospho-L-aspartate => L-Aspartate 4-semialdehyde. L-Aspartate 4-semialdehyde + Orthophosphate + NADP+ <=> 4-Phospho-L-aspartate + NADPH + H+ (R02291, EC 1.2.1.11). Catalysed by aspartate-semialdehyde dehydrogenase: asd (CLM71_22445).
3. L-Aspartate 4-semialdehyde => (2S,4S)-4-Hydroxy-2,3,4,5-tetrahydrodipicolinate. L-Aspartate 4-semialdehyde + Pyruvate <=> (2S,4S)-4-Hydroxy-2,3,4,5-tetrahydrodipicolinate + H2O (R10147, EC 4.3.3.7). Catalysed by 4-hydroxy-tetrahydrodipicolinate synthase: CLM71_06220, dapA (CLM71_10840), CLM71_17325.
4. (2S,4S)-4-Hydroxy-2,3,4,5-tetrahydrodipicolinate => 2,3,4,5-Tetrahydrodipicolinate. 2,3,4,5-Tetrahydrodipicolinate + NAD+ + H2O <=> (2S,4S)-4-Hydroxy-2,3,4,5-tetrahydrodipicolinate + NADH + H+ (R04198, EC 1.17.1.8). Catalysed by 4-hydroxy-tetrahydrodipicolinate reductase: CLM71_03190. Alternatively: 2,3,4,5-Tetrahydrodipicolinate + NADP+ + H2O <=> (2S,4S)-4-Hydroxy-2,3,4,5-tetrahydrodipicolinate + NADPH + H+ (R04199, EC 1.17.1.8). Catalysed by 4-hydroxy-tetrahydrodipicolinate reductase: CLM71_03190.
5. 2,3,4,5-Tetrahydrodipicolinate => N-Succinyl-2-L-amino-6-oxoheptanedioate. Succinyl-CoA + 2,3,4,5-Tetrahydrodipicolinate + H2O <=> CoA + N-Succinyl-2-L-amino-6-oxoheptanedioate (R04365, EC 2.3.1.117). Catalysed by 2,3,4,5-tetrahydropyridine-2,6-dicarboxylate N-succinyltransferase: dapD (CLM71_18545).
6. N-Succinyl-2-L-amino-6-oxoheptanedioate => N-Succinyl-LL-2,6-diaminoheptanedioate. N-Succinyl-LL-2,6-diaminoheptanedioate + 2-Oxoglutarate <=> N-Succinyl-2-L-amino-6-oxoheptanedioate + L-Glutamate (R04475, EC 2.6.1.17). Catalysed by acetylornithine/N-succinyldiaminopimelate aminotransferase: CLM71_22135.
7. N-Succinyl-LL-2,6-diaminoheptanedioate => LL-2,6-Diaminoheptanedioate. N-Succinyl-LL-2,6-diaminoheptanedioate + H2O <=> Succinate + LL-2,6-Diaminoheptanedioate (R02734, EC 3.5.1.18). Catalysed by succinyl-diaminopimelate desuccinylase: dapE (CLM71_17290).
8. LL-2,6-Diaminoheptanedioate <=> meso-2,6-Diaminoheptanedioate (R02735, EC 5.1.1.7). Catalysed by diaminopimelate epimerase: CLM71_00840.
9. meso-2,6-Diaminoheptanedioate => L-Lysine. meso-2,6-Diaminoheptanedioate <=> L-Lysine + CO2 (R00451, EC 4.1.1.20). Catalysed by diaminopimelate decarboxylase: CLM71_18795.

## Methionine biosynthesis, aspartate => homoserine => methionine (module M00017, complete in this genome)
1. L-Aspartate => 4-Phospho-L-aspartate. Reaction R00480 (CLM71_21650, CLM71_03080, metL), as in step 1 of module M00016.
2. 4-Phospho-L-aspartate => L-Aspartate 4-semialdehyde. Reaction R02291 (asd), as in step 2 of module M00016.
3. L-Aspartate 4-semialdehyde => L-Homoserine. L-Homoserine + NAD+ <=> L-Aspartate 4-semialdehyde + NADH + H+ (R01773, EC 1.1.1.3). Catalysed by bifunctional aspartokinase / homoserine dehydrogenase 1: CLM71_03080; bifunctional aspartokinase / homoserine dehydrogenase 2: metL. Alternatively: L-Homoserine + NADP+ <=> L-Aspartate 4-semialdehyde + NADPH + H+ (R01775, EC 1.1.1.3). Catalysed by bifunctional aspartokinase / homoserine dehydrogenase 1: CLM71_03080; bifunctional aspartokinase / homoserine dehydrogenase 2: metL.
4. L-Homoserine => O-Succinyl-L-homoserine. Succinyl-CoA + L-Homoserine <=> CoA + O-Succinyl-L-homoserine (R01777, EC 2.3.1.46). Catalysed by homoserine O-succinyltransferase/O-acetyltransferase: CLM71_21715.
5. O-Succinyl-L-homoserine => L-Cystathionine. O-Succinyl-L-homoserine + L-Cysteine <=> L-Cystathionine + Succinate (R03260, EC 2.5.1.48). Catalysed by cystathionine gamma-synthase: CLM71_22950.
6. From the product of step 3: L-Homoserine => O-Phospho-L-homoserine. ATP + L-Homoserine <=> ADP + O-Phospho-L-homoserine (R01771, EC 2.7.1.39). Catalysed by homoserine kinase: CLM71_03085.
7. O-Phospho-L-homoserine => L-Cystathionine. Reaction R13363. No gene is listed for this step.
8. L-Cystathionine => L-Homocysteine. L-Cystathionine + H2O <=> L-Homocysteine + Ammonia + Pyruvate (R01286, EC 4.4.1.13). Catalysed by cysteine-S-conjugate beta-lyase: CLM71_20435; cysteine-S-conjugate beta-lyase: CLM71_12350, CLM71_13150.
9. L-Homocysteine => L-Methionine. 5-Methyltetrahydrofolate + L-Homocysteine <=> Tetrahydrofolate + L-Methionine (R00946, EC 2.1.1.13). Catalysed by 5-methyltetrahydrofolate--homocysteine methyltransferase: CLM71_21670. Alternatively: 5-Methyltetrahydropteroyltri-L-glutamate + L-Homocysteine <=> Tetrahydropteroyltri-L-glutamate + L-Methionine (R04405, EC 2.1.1.14). Catalysed by 5-methyltetrahydropteroyltriglutamate--homocysteine methyltransferase: CLM71_01155, CLM71_06720.

## Histidine biosynthesis, PRPP => histidine (module M00026, complete in this genome)
1. 5-Phospho-alpha-D-ribose 1-diphosphate => 1-(5-Phospho-D-ribosyl)-ATP. 1-(5-Phospho-D-ribosyl)-ATP + Diphosphate <=> ATP + 5-Phospho-alpha-D-ribose 1-diphosphate (R01071, EC 2.4.2.17). Catalysed by ATP phosphoribosyltransferase: CLM71_07450.
2. 1-(5-Phospho-D-ribosyl)-ATP => Phosphoribosyl-AMP. 1-(5-Phospho-D-ribosyl)-ATP + H2O <=> Phosphoribosyl-AMP + Diphosphate (R04035, EC 3.6.1.31). Catalysed by phosphoribosyl-AMP cyclohydrolase / phosphoribosyl-ATP pyrophosphohydrolase: CLM71_07415.
3. Phosphoribosyl-AMP => 5-(5-Phospho-D-ribosylaminoformimino)-1-(5-phosphoribosyl)-imidazole-4-carboxamide. Phosphoribosyl-AMP + H2O <=> 5-(5-Phospho-D-ribosylaminoformimino)-1-(5-phosphoribosyl)-imidazole-4-carboxamide (R04037, EC 3.5.4.19). Catalysed by phosphoribosyl-AMP cyclohydrolase / phosphoribosyl-ATP pyrophosphohydrolase: CLM71_07415.
4. 5-(5-Phospho-D-ribosylaminoformimino)-1-(5-phosphoribosyl)-imidazole-4-carboxamide <=> N-(5'-Phospho-D-1'-ribulosylformimino)-5-amino-1-(5''-phospho-D-ribosyl)-4-imidazolecarboxamide (R04640, EC 5.3.1.16). Catalysed by phosphoribosylformimino-5-aminoimidazole carboxamide ribotide isomerase: hisA (CLM71_07425).
5. N-(5'-Phospho-D-1'-ribulosylformimino)-5-amino-1-(5''-phospho-D-ribosyl)-4-imidazolecarboxamide => D-erythro-1-(Imidazol-4-yl)glycerol 3-phosphate. N-(5'-Phospho-D-1'-ribulosylformimino)-5-amino-1-(5''-phospho-D-ribosyl)-4-imidazolecarboxamide + L-Glutamine <=> D-erythro-1-(Imidazol-4-yl)glycerol 3-phosphate + 1-(5'-Phosphoribosyl)-5-amino-4-imidazolecarboxamide + L-Glutamate (R04558, EC 4.3.2.10). Catalysed by imidazole glycerol-phosphate synthase subunit HisF: hisF (CLM71_07420); imidazole glycerol-phosphate synthase subunit HisH: hisH (CLM71_07430).
6. D-erythro-1-(Imidazol-4-yl)glycerol 3-phosphate => 3-(Imidazol-4-yl)-2-oxopropyl phosphate. D-erythro-1-(Imidazol-4-yl)glycerol 3-phosphate <=> 3-(Imidazol-4-yl)-2-oxopropyl phosphate + H2O (R03457, EC 4.2.1.19). Catalysed by imidazoleglycerol-phosphate dehydratase / histidinol-phosphatase: CLM71_07435.
7. 3-(Imidazol-4-yl)-2-oxopropyl phosphate => L-Histidinol phosphate. L-Histidinol phosphate + 2-Oxoglutarate <=> 3-(Imidazol-4-yl)-2-oxopropyl phosphate + L-Glutamate (R03243, EC 2.6.1.9). Catalysed by histidinol-phosphate aminotransferase: CLM71_07440, CLM71_11335.
8. L-Histidinol phosphate => L-Histidinol. L-Histidinol phosphate + H2O <=> L-Histidinol + Orthophosphate (R03013, EC 3.1.3.15). Catalysed by imidazoleglycerol-phosphate dehydratase / histidinol-phosphatase: CLM71_07435.
9. L-Histidinol => L-Histidinal. L-Histidinol + NAD+ <=> L-Histidinal + NADH + H+ (R03012, EC 1.1.1.23). Catalysed by histidinol dehydrogenase: hisD (CLM71_07445).
10. L-Histidinal => L-Histidine. L-Histidinal + H2O + NAD+ <=> L-Histidine + NADH + H+ (R01163, EC 1.1.1.23). Catalysed by histidinol dehydrogenase: hisD.

## Shikimate pathway, phosphoenolpyruvate + erythrose-4P => chorismate (module M00022, complete in this genome)
1. Phosphoenolpyruvate + D-Erythrose 4-phosphate => 2-Dehydro-3-deoxy-D-arabino-heptonate 7-phosphate. Phosphoenolpyruvate + D-Erythrose 4-phosphate + H2O <=> 2-Dehydro-3-deoxy-D-arabino-heptonate 7-phosphate + Orthophosphate (R01826, EC 2.5.1.54). Catalysed by 3-deoxy-7-phosphoheptulonate synthase: CLM71_04065, CLM71_05905, CLM71_10545.
2. 2-Dehydro-3-deoxy-D-arabino-heptonate 7-phosphate => 3-Dehydroquinate. 2-Dehydro-3-deoxy-D-arabino-heptonate 7-phosphate <=> 3-Dehydroquinate + Orthophosphate (R03083, EC 4.2.3.4). Catalysed by 3-dehydroquinate synthase: CLM71_22245.
3. 3-Dehydroquinate => 3-Dehydroshikimate. 3-Dehydroquinate <=> 3-Dehydroshikimate + H2O (R03084, EC 4.2.1.10). Catalysed by 3-dehydroquinate dehydratase II: aroQ (CLM71_09525), aroQ (CLM71_21320).
4. 3-Dehydroshikimate => Shikimate. Shikimate + NADP+ <=> 3-Dehydroshikimate + NADPH + H+ (R02413, EC 1.1.1.25). Catalysed by shikimate dehydrogenase: CLM71_21760.
5. Shikimate => Shikimate 3-phosphate. ATP + Shikimate <=> ADP + Shikimate 3-phosphate (R02412, EC 2.7.1.71). Catalysed by shikimate kinase: CLM71_04670, CLM71_22250.
6. Shikimate 3-phosphate => 5-O-(1-Carboxyvinyl)-3-phosphoshikimate. Phosphoenolpyruvate + Shikimate 3-phosphate <=> Orthophosphate + 5-O-(1-Carboxyvinyl)-3-phosphoshikimate (R03460, EC 2.5.1.19). Catalysed by 3-phosphoshikimate 1-carboxyvinyltransferase: aroA (CLM71_07845).
7. 5-O-(1-Carboxyvinyl)-3-phosphoshikimate => Chorismate. 5-O-(1-Carboxyvinyl)-3-phosphoshikimate <=> Chorismate + Orthophosphate (R01714, EC 4.2.3.5). Catalysed by chorismate synthase: CLM71_16705.

## Tryptophan biosynthesis, chorismate => tryptophan (module M00023, complete in this genome)
1. Chorismate => Anthranilate. Chorismate + Ammonia <=> Anthranilate + Pyruvate + H2O (R00985, EC 4.1.3.27). Catalysed by anthranilate synthase component I: CLM71_12590; anthranilate synthase component II: CLM71_12595. Alternatively: Chorismate + L-Glutamine <=> Anthranilate + Pyruvate + L-Glutamate (R00986, EC 4.1.3.27). Catalysed by anthranilate synthase component I: CLM71_12590; anthranilate synthase component II: CLM71_12595.
2. Anthranilate => N-(5-Phospho-D-ribosyl)anthranilate. N-(5-Phospho-D-ribosyl)anthranilate + Diphosphate <=> Anthranilate + 5-Phospho-alpha-D-ribose 1-diphosphate (R01073, EC 2.4.2.18). Catalysed by anthranilate phosphoribosyltransferase: trpD (CLM71_12600).
3. N-(5-Phospho-D-ribosyl)anthranilate <=> 1-(2-Carboxyphenylamino)-1-deoxy-D-ribulose 5-phosphate (R03509, EC 5.3.1.24). Catalysed by indole-3-glycerol phosphate synthase / phosphoribosylanthranilate isomerase: CLM71_12605.
4. 1-(2-Carboxyphenylamino)-1-deoxy-D-ribulose 5-phosphate => Indoleglycerol phosphate. 1-(2-Carboxyphenylamino)-1-deoxy-D-ribulose 5-phosphate <=> Indoleglycerol phosphate + CO2 + H2O (R03508, EC 4.1.1.48). Catalysed by indole-3-glycerol phosphate synthase / phosphoribosylanthranilate isomerase: CLM71_12605.
5. Indoleglycerol phosphate => L-Tryptophan. L-Serine + Indoleglycerol phosphate <=> L-Tryptophan + D-Glyceraldehyde 3-phosphate + H2O (R02722, EC 4.2.1.20). Catalysed by tryptophan synthase alpha chain: CLM71_12615; tryptophan synthase beta chain: trpB (CLM71_12610).

## Glycolysis, core module involving three-carbon compounds (module M00002, complete in this genome)
1. Glycerone phosphate <=> D-Glyceraldehyde 3-phosphate. D-Glyceraldehyde 3-phosphate <=> Glycerone phosphate (R01015, EC 5.3.1.1). Catalysed by triosephosphate isomerase (TIM): CLM71_23040.
2. D-Glyceraldehyde 3-phosphate <=> 3-Phospho-D-glyceroyl phosphate. D-Glyceraldehyde 3-phosphate + Orthophosphate + NAD+ <=> 3-Phospho-D-glyceroyl phosphate + NADH + H+ (R01061, EC 1.2.1.12). Catalysed by glyceraldehyde 3-phosphate dehydrogenase (phosphorylating): gap (CLM71_12010), CLM71_12865.
3. 3-Phospho-D-glyceroyl phosphate <=> 3-Phospho-D-glycerate. ATP + 3-Phospho-D-glycerate <=> ADP + 3-Phospho-D-glyceroyl phosphate (R01512, EC 2.7.2.3). Catalysed by phosphoglycerate kinase: pgk (CLM71_19175).
4. 3-Phospho-D-glycerate <=> 2-Phospho-D-glycerate. 2-Phospho-D-glycerate <=> 3-Phospho-D-glycerate (R01518, EC 5.4.2.11, 5.4.2.12). Catalysed by 2,3-bisphosphoglycerate-dependent phosphoglycerate mutase: CLM71_05910; 2,3-bisphosphoglycerate-independent phosphoglycerate mutase: CLM71_23105; 2,3-bisphosphoglycerate-dependent phosphoglycerate mutase: CLM71_00555, CLM71_03050.
5. 2-Phospho-D-glycerate <=> Phosphoenolpyruvate. 2-Phospho-D-glycerate <=> Phosphoenolpyruvate + H2O (R00658, EC 4.2.1.11). Catalysed by enolase 1/2/3: CLM71_03675.
6. Phosphoenolpyruvate => Pyruvate. ATP + Pyruvate <=> ADP + Phosphoenolpyruvate (R00200, EC 2.7.1.40). Catalysed by pyruvate kinase: CLM71_10640, pyk (CLM71_13045).

## Ornithine biosynthesis, glutamate => ornithine (module M00028, complete in this genome)
1. L-Glutamate => N-Acetyl-L-glutamate. Acetyl-CoA + L-Glutamate <=> CoA + N-Acetyl-L-glutamate (R00259, EC 2.3.1.1). Catalysed by amino-acid N-acetyltransferase: CLM71_18655.
2. N-Acetyl-L-glutamate => N-Acetyl-L-glutamate 5-phosphate. ATP + N-Acetyl-L-glutamate <=> ADP + N-Acetyl-L-glutamate 5-phosphate (R02649, EC 2.7.2.8). Catalysed by acetylglutamate kinase: argB (CLM71_22915).
3. N-Acetyl-L-glutamate 5-phosphate => N-Acetyl-L-glutamate 5-semialdehyde. N-Acetyl-L-glutamate 5-semialdehyde + Orthophosphate + NADP+ <=> N-Acetyl-L-glutamate 5-phosphate + NADPH + H+ (R03443, EC 1.2.1.38). Catalysed by N-acetyl-gamma-glutamyl-phosphate reductase: CLM71_22920.
4. N-Acetyl-L-glutamate 5-semialdehyde => N-Acetylornithine. N-Acetylornithine + 2-Oxoglutarate <=> N-Acetyl-L-glutamate 5-semialdehyde + L-Glutamate (R02283, EC 2.6.1.11). Catalysed by acetylornithine/N-succinyldiaminopimelate aminotransferase: CLM71_22135.
5. N-Acetylornithine => L-Ornithine. N-Acetylornithine + H2O <=> Acetate + L-Ornithine (R00669, EC 3.5.1.16). Catalysed by acetylornithine deacetylase: CLM71_22925.

## Pentose phosphate pathway, non-oxidative phase, fructose-6P => ribose-5P (module M00007, complete in this genome)
1. D-Fructose 6-phosphate + D-Glyceraldehyde 3-phosphate <=> D-Erythrose 4-phosphate + D-Xylulose 5-phosphate (R01067, EC 2.2.1.1). Catalysed by transketolase: CLM71_12135, CLM71_12140, CLM71_16435, CLM71_16440, tkt (CLM71_17215), tkt (CLM71_19190), CLM71_19865, CLM71_19870.
2. D-Erythrose 4-phosphate + D-Fructose 6-phosphate <=> Sedoheptulose 7-phosphate + D-Glyceraldehyde 3-phosphate. Sedoheptulose 7-phosphate + D-Glyceraldehyde 3-phosphate <=> D-Erythrose 4-phosphate + D-Fructose 6-phosphate (R08575, EC 2.2.1.2). Catalysed by transaldolase: tal (CLM71_03105), tal (CLM71_17210).
3. Sedoheptulose 7-phosphate + D-Glyceraldehyde 3-phosphate <=> D-Ribose 5-phosphate + D-Xylulose 5-phosphate (R01641, EC 2.2.1.1). Catalysed by transketolase: CLM71_12135, CLM71_12140, CLM71_16435, CLM71_16440, tkt, CLM71_19865, CLM71_19870.
4. D-Xylulose 5-phosphate <=> D-Ribulose 5-phosphate. D-Ribulose 5-phosphate <=> D-Xylulose 5-phosphate (R01529, EC 5.1.3.1). Catalysed by ribulose-phosphate 3-epimerase: CLM71_22230.
5. D-Ribulose 5-phosphate <=> D-Ribose 5-phosphate. D-Ribose 5-phosphate <=> D-Ribulose 5-phosphate (R01056, EC 5.3.1.6). Catalysed by ribose 5-phosphate isomerase A: CLM71_19145; ribose 5-phosphate isomerase B: rpiB (CLM71_17205).

## Serine biosynthesis, glycerate-3P => serine (module M00020, complete in this genome)
1. 3-Phospho-D-glycerate <=> 3-Phosphonooxypyruvate. 3-Phospho-D-glycerate + NAD+ <=> 3-Phosphonooxypyruvate + NADH + H+ (R01513, EC 1.1.1.95). Catalysed by D-3-phosphoglycerate dehydrogenase / 2-oxoglutarate reductase: CLM71_19140.
2. 3-Phosphonooxypyruvate <=> O-Phospho-L-serine. O-Phospho-L-serine + 2-Oxoglutarate <=> 3-Phosphonooxypyruvate + L-Glutamate (R04173, EC 2.6.1.52). Catalysed by phosphoserine aminotransferase: CLM71_07840.
3. O-Phospho-L-serine => L-Serine. O-Phospho-L-serine + H2O <=> L-Serine + Orthophosphate (R00582, EC 3.1.3.3). Catalysed by phosphoserine phosphatase: serB (CLM71_02995).

## Phenylalanine biosynthesis, chorismate => phenylpyruvate => phenylalanine (module M00024, complete in this genome)
1. Chorismate <=> Prephenate (R01715, EC 5.4.99.5). Catalysed by chorismate mutase: CLM71_09420; chorismate mutase / prephenate dehydratase: pheA (CLM71_04075); chorismate mutase / prephenate dehydrogenase: tyrA (CLM71_04070).
2. Prephenate => Phenylpyruvate. Prephenate <=> Phenylpyruvate + H2O + CO2 (R01373, EC 4.2.1.51, 4.2.1.91). Catalysed by cyclohexadienyl dehydratase: CLM71_21515; chorismate mutase / prephenate dehydratase: pheA.
3. Phenylpyruvate => L-Phenylalanine. L-Phenylalanine + 2-Oxoglutarate <=> Phenylpyruvate + L-Glutamate (R00694, EC 2.6.1.1, 2.6.1.57, 2.6.1.9). Catalysed by aspartate aminotransferase: CLM71_20240; aspartate aminotransferase: CLM71_07950; histidinol-phosphate aminotransferase: CLM71_07440, CLM71_11335; aromatic-amino-acid transaminase: CLM71_21505.

## Tyrosine biosynthesis, chorismate => HPP => tyrosine (module M00025, complete in this genome)
1. Chorismate => Prephenate. Reaction R01715 (CLM71_09420, pheA, tyrA), as in step 1 of module M00024.
2. Prephenate => 3-(4-Hydroxyphenyl)pyruvate. Prephenate + NAD+ <=> 3-(4-Hydroxyphenyl)pyruvate + CO2 + NADH + H+ (R01728, EC 1.3.1.12). Catalysed by chorismate mutase / prephenate dehydrogenase: tyrA.
3. 3-(4-Hydroxyphenyl)pyruvate => L-Tyrosine. L-Tyrosine + 2-Oxoglutarate <=> 3-(4-Hydroxyphenyl)pyruvate + L-Glutamate (R00734, EC 2.6.1.1, 2.6.1.57, 2.6.1.9). Catalysed by aspartate aminotransferase: CLM71_20240; aspartate aminotransferase: CLM71_07950; histidinol-phosphate aminotransferase: CLM71_07440, CLM71_11335; aromatic-amino-acid transaminase: CLM71_21505.

## Citrate cycle, first carbon oxidation, oxaloacetate => 2-oxoglutarate (module M00010, complete in this genome)
1. Oxaloacetate + Acetyl-CoA => Citrate. Citrate + CoA <=> Acetyl-CoA + H2O + Oxaloacetate (R00351, EC 2.3.3.1). Catalysed by citrate synthase: gltA (CLM71_05745).
2. Citrate => Isocitrate. Citrate <=> cis-Aconitate + H2O (R01325, EC 4.2.1.3). Catalysed by aconitate hydratase: acnA (CLM71_12525); aconitate hydratase 2 / 2-methylisocitrate dehydratase: acnB (CLM71_19540). Then: Isocitrate <=> cis-Aconitate + H2O (R01900, EC 4.2.1.3). Catalysed by aconitate hydratase: acnA; aconitate hydratase 2 / 2-methylisocitrate dehydratase: acnB. Alternatively: Citrate <=> Isocitrate (R01324, EC 4.2.1.3). Catalysed by aconitate hydratase: acnA; aconitate hydratase 2 / 2-methylisocitrate dehydratase: acnB.
3. Isocitrate => 2-Oxoglutarate. Isocitrate + NADP+ <=> Oxalosuccinate + NADPH + H+ (R01899, EC 1.1.1.42). Catalysed by isocitrate dehydrogenase: CLM71_09305. Then: Oxalosuccinate <=> 2-Oxoglutarate + CO2 (R00268, EC 1.1.1.42). Catalysed by isocitrate dehydrogenase: CLM71_09305. Alternatively: Isocitrate + NADP+ <=> 2-Oxoglutarate + CO2 + NADPH + H+ (R00267, EC 1.1.1.42). Catalysed by isocitrate dehydrogenase: CLM71_09305.

## Proline biosynthesis, glutamate => proline (module M00015, complete in this genome)
1. L-Glutamate => L-Glutamyl 5-phosphate. ATP + L-Glutamate <=> ADP + L-Glutamyl 5-phosphate (R00239, EC 2.7.2.11). Catalysed by glutamate 5-kinase: CLM71_04445.
2. L-Glutamyl 5-phosphate => L-Glutamate 5-semialdehyde. L-Glutamate 5-semialdehyde + Orthophosphate + NADP+ <=> L-Glutamyl 5-phosphate + NADPH + H+ (R03313, EC 1.2.1.41). Catalysed by glutamate-5-semialdehyde dehydrogenase: proA (CLM71_04450).
3. L-Glutamate 5-semialdehyde => (S)-1-Pyrroline-5-carboxylate. L-Glutamate 5-semialdehyde <=> (S)-1-Pyrroline-5-carboxylate + H2O (R03314). Non-enzymatic.
4. (S)-1-Pyrroline-5-carboxylate => L-Proline. L-Proline + NADP+ <=> (S)-1-Pyrroline-5-carboxylate + NADPH + H+ (R01251, EC 1.5.1.2). Catalysed by pyrroline-5-carboxylate reductase: CLM71_19670.

## Arginine biosynthesis, ornithine => arginine (module M00844, complete in this genome)
1. Carbamoyl phosphate + L-Ornithine => L-Citrulline. Carbamoyl phosphate + L-Ornithine <=> Orthophosphate + L-Citrulline (R01398, EC 2.1.3.3). Catalysed by ornithine carbamoyltransferase: argF (CLM71_02295).
2. L-Citrulline + L-Aspartate => N-(L-Arginino)succinate. ATP + L-Citrulline + L-Aspartate <=> AMP + Diphosphate + N-(L-Arginino)succinate (R01954, EC 6.3.4.5). Catalysed by argininosuccinate synthase: CLM71_22910.
3. N-(L-Arginino)succinate => L-Arginine + Fumarate. N-(L-Arginino)succinate <=> Fumarate + L-Arginine (R01086, EC 4.3.2.1). Catalysed by argininosuccinate lyase: CLM71_22905.

## Cysteine biosynthesis, serine => cysteine (module M00021, complete in this genome)
1. L-Serine => O-Acetyl-L-serine. L-Serine + Acetyl-CoA <=> O-Acetyl-L-serine + CoA (R00586, EC 2.3.1.30). Catalysed by serine O-acetyltransferase: CLM71_23080.
2. O-Acetyl-L-serine + Hydrogen sulfide => L-Cysteine. O-Acetyl-L-serine + Hydrogen sulfide <=> L-Cysteine + Acetate (R00897, EC 2.5.1.47). Catalysed by cysteine synthase: cysK (CLM71_17060).

## Cysteine biosynthesis, homocysteine + serine => cysteine (module M00338, complete in this genome)
1. L-Serine + L-Homocysteine => L-Cystathionine. L-Serine + L-Homocysteine <=> L-Cystathionine + H2O (R01290, EC 4.2.1.22). Catalysed by cystathionine beta-synthase: CLM71_07510.
2. L-Cystathionine => L-Cysteine. L-Cystathionine + H2O <=> L-Cysteine + Ammonia + 2-Oxobutanoate (R01001, EC 4.4.1.1). Catalysed by cystathionine gamma-lyase: CLM71_07505.

## Cysteine biosynthesis, methionine => cysteine (module M00609, partly present)
1. L-Methionine => S-Adenosyl-L-methionine. Orthophosphate + Diphosphate + S-Adenosyl-L-methionine <=> ATP + L-Methionine + H2O (R00177, EC 2.5.1.6). Catalysed by S-adenosylmethionine synthetase: metK (CLM71_19290).
2. S-Adenosyl-L-methionine => S-Adenosyl-L-homocysteine. Reaction R10404. No gene is listed for this step.
3. S-Adenosyl-L-homocysteine => S-Ribosyl-L-homocysteine. S-Adenosyl-L-homocysteine + H2O <=> S-Ribosyl-L-homocysteine + Adenine (R00194, EC 3.2.2.9). Catalysed by adenosylhomocysteine nucleosidase: CLM71_03595.
4. S-Ribosyl-L-homocysteine => L-Homocysteine. S-Ribosyl-L-homocysteine <=> (S)-4,5-Dihydroxypentane-2,3-dione + L-Homocysteine (R01291, EC 4.4.1.21). Catalysed by S-ribosylhomocysteine lyase: CLM71_03905.
5. L-Homocysteine => L-Cystathionine. Reaction R10305. No gene is listed for this step.
6. L-Cystathionine => L-Cysteine. Reaction R01001 (CLM71_07505), as in step 2 of module M00338.

## Isoleucine biosynthesis, pyruvate => 2-oxobutanoate (module M00535, partly present)
1. Pyruvate => (R)-2-Methylmalate. Reaction R07399. No gene is listed for this step.
2. (R)-2-Methylmalate => 2-Methylmaleate. (R)-2-Methylmalate <=> 2-Methylmaleate + H2O (R03896, EC 4.2.1.35). Catalysed by 3-isopropylmalate/(R)-2-methylmalate dehydratase large subunit: leuC (CLM71_03385); 3-isopropylmalate/(R)-2-methylmalate dehydratase small subunit: leuD (CLM71_03380).
3. 2-Methylmaleate => D-erythro-3-Methylmalate. 2-Methylmaleate + H2O <=> D-erythro-3-Methylmalate (R03898, EC 4.2.1.35). Catalysed by 3-isopropylmalate/(R)-2-methylmalate dehydratase large subunit: leuC; 3-isopropylmalate/(R)-2-methylmalate dehydratase small subunit: leuD.
4. D-erythro-3-Methylmalate => 2-Oxobutanoate. 2-Oxobutanoate + CO2 + NADH + H+ <=> D-erythro-3-Methylmalate + NAD+ (R00994, EC 1.1.1.85). Catalysed by 3-isopropylmalate dehydrogenase: leuB (CLM71_03390).

## Formaldehyde assimilation, ribulose monophosphate pathway (module M00345, partly present)
1. D-Ribulose 5-phosphate + Formaldehyde <=> D-arabino-Hex-3-ulose 6-phosphate. Reaction R05338. No gene is listed for this step.
2. D-arabino-Hex-3-ulose 6-phosphate <=> D-Fructose 6-phosphate. Reaction R05339. No gene is listed for this step.
3. D-Fructose 6-phosphate <=> D-Fructose 1,6-bisphosphate. ATP + D-Fructose 6-phosphate <=> ADP + D-Fructose 1,6-bisphosphate (R00756, EC 2.7.1.11). Catalysed by 6-phosphofructokinase 1: CLM71_12370, pfkA (CLM71_23050).
4. D-Fructose 1,6-bisphosphate <=> D-Glyceraldehyde 3-phosphate. D-Fructose 1,6-bisphosphate <=> Glycerone phosphate + D-Glyceraldehyde 3-phosphate (R01068, EC 4.1.2.13). Catalysed by fructose-bisphosphate aldolase, class II: CLM71_12385, CLM71_19170; fructose-bisphosphate aldolase, class I: CLM71_17520.

## Further reactions
  N-Acetyl-L-citrulline => L-Citrulline. N-Acetyl-L-citrulline + H2O <=> Acetate + L-Citrulline (R09107, EC 3.5.1.16). Catalysed by acetylornithine deacetylase: CLM71_22925.
  L-Threonine => 2-Oxobutanoate. L-Threonine <=> 2-Oxobutanoate + Ammonia (R00996, EC 4.3.1.19). Catalysed by threonine dehydratase: CLM71_00035, CLM71_11820, ilvA (CLM71_22775).
  O-Phospho-L-homoserine => L-Threonine. O-Phospho-L-homoserine + H2O <=> L-Threonine + Orthophosphate (R01466, EC 4.2.3.1). Catalysed by threonine synthase: CLM71_03090.
  Prephenate => L-Arogenate. Oxaloacetate + L-Arogenate <=> L-Aspartate + Prephenate (R01731, EC 2.6.1.57). Catalysed by aromatic-amino-acid transaminase: CLM71_21505.
  L-Arogenate => L-Phenylalanine. L-Arogenate <=> L-Phenylalanine + H2O + CO2 (R00691, EC 4.2.1.51, 4.2.1.91). Catalysed by cyclohexadienyl dehydratase: CLM71_21515; chorismate mutase / prephenate dehydratase: pheA.
  D-Ribose 5-phosphate => 5-Phospho-alpha-D-ribose 1-diphosphate. ATP + D-Ribose 5-phosphate <=> AMP + 5-Phospho-alpha-D-ribose 1-diphosphate (R01049, EC 2.7.6.1). Catalysed by ribose-phosphate pyrophosphokinase: CLM71_13300, CLM71_22055.
  L-Aspartate 4-semialdehyde => L-2,4-Diaminobutanoate. L-Glutamate + L-Aspartate 4-semialdehyde <=> 2-Oxoglutarate + L-2,4-Diaminobutanoate (R06977, EC 2.6.1.76). Catalysed by diaminobutyrate-2-oxoglutarate transaminase: CLM71_11850.
  3-Methyl-2-oxobutanoic acid => alpha-Isopropylmalate. alpha-Isopropylmalate + CoA <=> Acetyl-CoA + 3-Methyl-2-oxobutanoic acid + H2O (R01213, EC 2.3.3.13). Catalysed by 2-isopropylmalate synthase: CLM71_03395, CLM71_12655.
  alpha-Isopropylmalate => (2R,3S)-3-Isopropylmalate. (2R,3S)-3-Isopropylmalate <=> alpha-Isopropylmalate (R10170, EC 4.2.1.33). Catalysed by 3-isopropylmalate/(R)-2-methylmalate dehydratase large subunit: leuC; 3-isopropylmalate/(R)-2-methylmalate dehydratase small subunit: leuD.
  (2R,3S)-3-Isopropylmalate => 4-Methyl-2-oxopentanoate. (2R,3S)-3-Isopropylmalate + NAD+ <=> 4-Methyl-2-oxopentanoate + CO2 + NADH + H+ (R10052, EC 1.1.1.85). Catalysed by 3-isopropylmalate dehydrogenase: leuB.
  L-Aspartate <=> Oxaloacetate. L-Aspartate + 2-Oxoglutarate <=> Oxaloacetate + L-Glutamate (R00355, EC 2.6.1.1). Catalysed by aspartate aminotransferase: CLM71_20240; aspartate aminotransferase: CLM71_07950.
  L-Aspartate => L-Asparagine. ATP + L-Aspartate + Ammonia <=> AMP + Diphosphate + L-Asparagine (R00483, EC 6.3.1.1). Catalysed by aspartate--ammonia ligase: CLM71_23550.
  L-Aspartate => L-Asparagine. ATP + L-Aspartate + L-Glutamine + H2O <=> AMP + Diphosphate + L-Asparagine + L-Glutamate (R00578, EC 6.3.5.4). Catalysed by asparagine synthase (glutamine-hydrolysing): asnB (CLM71_05570).
  L-Glutamate => L-Glutamine. ATP + L-Glutamate + Ammonia <=> ADP + Orthophosphate + L-Glutamine (R00253, EC 6.3.1.2). Catalysed by glutamine synthetase: glnA (CLM71_23395).
  L-Glutamine => L-Glutamate. 2 L-Glutamate + NADP+ <=> L-Glutamine + 2-Oxoglutarate + NADPH + H+ (R00114, EC 1.4.1.13). Catalysed by glutamate synthase (NADPH) large chain: CLM71_20990; glutamate synthase (NADPH) small chain: CLM71_20995.
  L-Threonine <=> Glycine. L-Threonine <=> Glycine + Acetaldehyde (R00751, EC 4.1.2.48). Catalysed by threonine aldolase: CLM71_07685.
  Glycine <=> L-Serine. 5,10-Methylenetetrahydrofolate + Glycine + H2O <=> Tetrahydrofolate + L-Serine (R00945, EC 2.1.2.1). Catalysed by glycine hydroxymethyltransferase: glyA (CLM71_16115), CLM71_17905.
  L-Serine => Pyruvate. L-Serine <=> Pyruvate + Ammonia (R00220, EC 4.3.1.17, 4.3.1.19). Catalysed by L-serine dehydratase: CLM71_07520, CLM71_13595, CLM71_16090; threonine dehydratase: CLM71_00035, CLM71_11820, ilvA.
  2-Oxoglutarate <=> L-Glutamate. L-Alanine + 2-Oxoglutarate <=> Pyruvate + L-Glutamate (R00258, EC 2.6.1.2). Catalysed by alanine-synthesizing transaminase: CLM71_16390.
  (S)-1-Pyrroline-5-carboxylate => L-Proline. L-Proline + NAD+ <=> (S)-1-Pyrroline-5-carboxylate + NADH + H+ (R01248, EC 1.5.1.2). Catalysed by pyrroline-5-carboxylate reductase: CLM71_19670.
  O-Phospho-L-serine => L-Cysteine. O-Phospho-L-serine + Hydrogen sulfide <=> L-Cysteine + Orthophosphate (R07274, EC 2.5.1.47). Catalysed by cysteine synthase: cysK.
  O-Acetyl-L-serine => S-Sulfo-L-cysteine. O-Acetyl-L-serine + Thiosulfate <=> S-Sulfo-L-cysteine + Acetate (R03132, EC 2.5.1.144). Catalysed by S-sulfo-L-cysteine synthase (O-acetyl-L-serine-dependent): cysM (CLM71_17090).
  L-Histidinol => L-Histidine. L-Histidinol + 2 NAD+ + H2O <=> L-Histidine + 2 NADH + 2 H+ (R01158, EC 1.1.1.23). Catalysed by histidinol dehydrogenase: hisD.
  L-Leucine <=> 4-Methyl-2-oxopentanoate. L-Leucine + 2-Oxoglutarate <=> 4-Methyl-2-oxopentanoate + L-Glutamate (R01090, EC 2.6.1.42). Catalysed by branched-chain amino acid aminotransferase: CLM71_22785.

## Modules complete in this genome
  Valine/isoleucine biosynthesis, pyruvate => valine / 2-oxobutanoate => isoleucine (M00019)
  Serine biosynthesis, glycerate-3P => serine (M00020)
  Cysteine biosynthesis, serine => cysteine (M00021)
  Shikimate pathway, phosphoenolpyruvate + erythrose-4P => chorismate (M00022)
  Tryptophan biosynthesis, chorismate => tryptophan (M00023)
  Phenylalanine biosynthesis, chorismate => phenylpyruvate => phenylalanine (M00024)
  Tyrosine biosynthesis, chorismate => HPP => tyrosine (M00025)
  Histidine biosynthesis, PRPP => histidine (M00026)
  Ornithine biosynthesis, glutamate => ornithine (M00028)
  Cysteine biosynthesis, homocysteine + serine => cysteine (M00338)
  Citrate cycle, first carbon oxidation, oxaloacetate => 2-oxoglutarate (M00010)
  Glycolysis, core module involving three-carbon compounds (M00002)
  PRPP biosynthesis, ribose-5P => PRPP (M00005)
  Pentose phosphate pathway, non-oxidative phase, fructose-6P => ribose-5P (M00007)
  Proline biosynthesis, glutamate => proline (M00015)
  Lysine biosynthesis, succinyl-DAP pathway, aspartate => lysine (M00016)
  Methionine biosynthesis, aspartate => homoserine => methionine (M00017)
  Threonine biosynthesis, aspartate => homoserine => threonine (M00018)
  Isoleucine biosynthesis, threonine => 2-oxobutanoate => isoleucine (M00570)
  Leucine biosynthesis, 2-oxoisovalerate => 2-oxoisocaproate (M00432)
  Arginine biosynthesis, ornithine => arginine (M00844)
